Galactose metabolism in an organism or community that the file does not name
Subsystem of SRR9206475.asm1 (Gibbons-Lab/2021_microbiome_course_data), a genome-scale metabolic model of an organism or community that the file does not name. It holds 5 reactions and 3 genes.
The model file names no subsystems; reactions are grouped by the subsystem or pathway that their identifiers have in BiGG, VMH, KEGG or MetaCyc, so a group may be only a fragment of its pathway.

1. Galactose-6-phosphate isomerase (GAL6PI)
   D-Galactose 6-phosphate ⇌ D-Tagatose 6-phosphate  (cytosol)
   MetaNetX MNXR99928

2. CT6PT
   CTP + D-Tagatose 6-phosphate → CDP + H+ + D-Tagatose 1,6-biphosphate  (cytosol)
   Genes: k141_294_118

3. UT6PT
   D-Tagatose 6-phosphate + UTP → H+ + D-Tagatose 1,6-biphosphate + UDP  (cytosol)
   Genes: k141_294_118

4. Aldose 1-epimerase (galactose) (GALM2), EC 5.1.3.3
   Beta D-Galactose → D-Galactose  (cytosol)
   Genes: k141_481_32
   Rhea 28675, 28676; MetaNetX MNXR99987

5. Raffinose galactohydrolase (RAFGH), EC 3.2.1.22
   H2O + Raffinose → D-Galactose + Sucrose  (cytosol)
   Genes: k141_471_52
   KEGG R01103, R06070; MetaNetX MNXR103419